A KEGG organism pathway
Organism: Desulfovibrio sp. 86 (Prokaryotes > Bacteria > Thermodesulfobacteriota > Desulfovibrio)
The steps and any description are KEGG's general ones. This genome's genes are matched to them by orthology.
Only part of this genome's gene assignments is listed here.

## Reactions
  D-Ribose 5-phosphate + D-Glyceraldehyde 3-phosphate + L-Glutamine => Pyridoxal phosphate. D-Ribose 5-phosphate + D-Glyceraldehyde 3-phosphate + L-Glutamine <=> Pyridoxal phosphate + L-Glutamate + 3 H2O + Orthophosphate (R10089, EC 4.3.3.6). Catalysed by pyridoxal 5'-phosphate synthase pdxS subunit: pdxS (DESU86_0958); pyridoxal 5'-phosphate synthase pdxT subunit: pdxT (DESU86_0957).
  O-Phospho-4-hydroxy-L-threonine => 4-Hydroxy-L-threonine. O-Phospho-4-hydroxy-L-threonine + H2O <=> 4-Hydroxy-L-threonine + Orthophosphate (R05086, EC 4.2.3.1). Catalysed by threonine synthase: DESU86_1850.

The pathway described above: Vitamin B6 metabolism - Desulfovibrio sp. 86
KEGG pathway delf00750
Class: Metabolism > Metabolism of cofactors and vitamins

## Modules complete in this genome
  Pyridoxal phosphate biosynthesis, R5P + glyceraldehyde-3P + glutamine => pyridoxal-P (M00916)
